One subsystem of AGORA2 Enterococcus durans FB129 CNAB 4, a genome-scale metabolic model of Enterococcus durans FB129 CNAB 4, version 2.01: 3 reactions and 2 genes.

1. lacaldehyde reductase (S-propane-1,2-diol forming), EC 1.1.1.77
   H+ + (S)-lactaldehyde + NADH <-> (S)-propane-1,2-diol + NAD+  (cytosol)
   Genes: HMPREF9307_RS12695

2. tartronate semialdehyde reductase irreversible
   2-Hydroxy-3-oxopropanoate + H+ + NADH -> D-glycerate + NAD+  (cytosol)
   Genes: HMPREF9307_RS05400

3. tartronate semialdehyde reductase, NADP, EC 1.1.1.60
   2-Hydroxy-3-oxopropanoate + H+ + NADPH <-> D-glycerate + NADP+  (cytosol)
   Genes: HMPREF9307_RS05400

Genes: HMPREF9307_RS12695, HMPREF9307_RS05400

Subsystem: Glyoxylate and dicarboxylate metabolism